Valine, leucine and isoleucine biosynthesis in an organism or community that the file does not name
Subsystem of 1496.2021.PATRIC.KEGGprot.bhi (csbl/cdifficile_diet_interactions), a genome-scale metabolic model of an organism or community that the file does not name. It holds 13 reactions and 8 genes.
The model file names no subsystems; reactions are grouped by the subsystem or pathway that their identifiers have in BiGG, VMH, KEGG or MetaCyc, so a group may be only a fragment of its pathway.
Identifiers like cdf:CD630_09920 are KEGG genes, often of other species, which seem to stand in for this genome's matching genes.

1. (2R,3S)-3-isopropylmalate:NAD+ oxidoreductase (rxn37956_c), EC 1.1.1.85
   3-Isopropylmalate + NAD ⇌ 2-isopropyl-3-oxosuccinate + NADH + H+  (cytosol)
   Genes: cdf:CD630_09920

2. Dihydroxy-Acid Dehydratase (rxn27818_c), EC 4.2.1.9
   2,3-Dihydroxy-3-methylvalerate → 3MOP + H2O  (cytosol)
   Genes: cdf:CD630_20140

3. 2-Isopropylmalate Synthase (rxn30151_c), EC 2.3.3.13, 4.1.3.12
   H2O + Acetyl-CoA + 3-Methyl-2-oxobutanoate → 2-Isopropylmalate + CoA + H+  (cytosol)
   Genes: cdy:F3K33_10860 or cdf:CD630_09890

4. Isopropylmalate Isomerase (rxn27543_c), EC 4.2.1.33
   2-Isopropylmalate ⇌ H2O + 2-Isopropylmaleate  (cytosol)
   Genes: cdf:CD630_09910 or cdf:CD630_09900

5. Isopropylmalate Isomerase (rxn33015_c), EC 4.2.1.33
   3-Isopropylmalate ⇌ 2-Isopropylmaleate + H2O  (cytosol)
   Genes: cdf:CD630_09910 or cdf:CD630_09900

6. (R)-2-Methylmalate Hydro-Lyase (rxn32196_c), EC 4.2.1.35
   D-Citramalate ⇌ H2O + Citraconate  (cytosol)
   Genes: cdf:CD630_09910 or cdf:CD630_09900

7. 2-methylmaleate hydratase (rxn33387_c)
   Citraconate + H2O ⇌ D-erythro-3-Methylmalate  (cytosol)
   Genes: cdf:CD630_09910 or cdf:CD630_09900

8. (2R,3S)-3-methylmalate:NAD+ oxidoreductase (rxn32091_c), EC 1.1.1.85
   D-erythro-3-Methylmalate + NAD → 2-Oxobutyrate + NADH + CO2  (cytosol)
   Genes: cdf:CD630_09920

9. Acetolactate Synthase (rxn27667_c), EC 2.2.1.6
   Pyruvate + H+ + 2-Oxobutyrate ⇌ CO2 + 2-Aceto-2-hydroxybutanoate  (cytosol)
   Genes: cdf:CD630_15660

10. (S)-2-Aceto-2-hydroxybutanoate:NADP+ oxidoreductase (isomerizing) (rxn32798_c), EC 1.1.1.86, 5.4.99.3
   2-Aceto-2-hydroxybutanoate ⇌ (R)-3-Hydroxy-3-methyl-2-oxopentanoate  (cytosol)
   Genes: cdf:CD630_15650

11. (R)-2,3-Dihydroxy-3-methylpentanoate:NADP+ oxidoreductase (rxn31982_c), EC 1.1.1.86
   NADP + 2,3-Dihydroxy-3-methylvalerate ⇌ NADPH + H+ + (R)-3-Hydroxy-3-methyl-2-oxopentanoate  (cytosol)
   Genes: cdf:CD630_15650

12. (S)-2-Acetolactate methylmutase (rxn32500_c), EC 1.1.1.86, 5.4.99.3
   (2S)-2-hydroxy-2-methyl-3-oxobutanoate ⇌ 2-Oxo-3-hydroxyisovalerate  (cytosol)
   Genes: cdf:CD630_15650

13. (R)-2,3-Dihydroxy-3-methylbutanoate:NADP+ oxidoreductase (rxn31783_c), EC 1.1.1.86
   NADP + 2,3-Dihydroxy-isovalerate ⇌ NADPH + H+ + 2-Oxo-3-hydroxyisovalerate  (cytosol)
   Genes: cdf:CD630_15650